One subsystem of EMBL GEMs Paludibacter propionicigenes WB4, a genome-scale metabolic model of Paludibacter propionicigenes WB4: 4 reactions and 3 genes.
The model file names no subsystems; reactions are grouped by the subsystem or pathway that their identifiers have in BiGG, VMH, KEGG or MetaCyc, so a group may be only a fragment of its pathway.

reaction | equation | compartment | EC | gene rule | PMID
Dihydrodipicolinate reductase (NADH) reversible | 2,3-Dihydrodipicolinate + H+ + NADH ⇌ NAD+ + 2,3,4,5-Tetrahydrodipicolinate | cytosol | 1.3.1.26 | WP_013445029.1 | -
L-2,3,4,5-tetrahydrodipicolinate N2-acetyltransferase | Acetyl-CoA + H2O + 2,3,4,5-Tetrahydrodipicolinate → CoA + N-Acetyl-L-2-amino-6-oxopimelate | cytosol | 2.3.1.89 | WP_013443845.1 | -
E N-acetyl-L,L-diaminopimelate aminotransferase | L-Glutamate + N-Acetyl-L-2-amino-6-oxopimelate ⇌ 2-Oxoglutarate + N6-Acetyl-LL-2,6-diaminoheptanedioate | cytosol | 2.6.1.- | WP_013445685.1 | -
N-acetyl-L,L-diaminopimelate deacetylase | H2O + N6-Acetyl-LL-2,6-diaminoheptanedioate ⇌ LL-2,6-Diaminoheptanedioate + Acetate | cytosol | 3.5.1.47 | - | -

Subsystem: Lysine biosynthesis